VYCS01-draft (chinnyy/Gapseq_sponge_MAGs): fatty acid salvage
Organism: an organism or community that the file does not name
59 reactions and 5 genes.

reaction | equation | compartment | EC | gene rule | PMID
rxn01451_c0: (S)-3-Hydroxybutanoyl-CoA:NAD+ oxidoreductase | NAD + (S)-3-Hydroxybutyryl-CoA <-> H+ + NADH + Acetoacetyl-CoA | cytosol | 1.1.1.35 | contig_1_990876_989896 | -
rxn02181_c0: 3-Hydroxypropionyl-CoA hydro-lyase | 3-Hydroxypropanoyl-CoA <-> H2O + Acrylyl-CoA | cytosol | 4.2.1.17 | contig_1_990876_989896 and contig_1_1255121_1254363 | -
rxn02888_c0: 3-Hydroxyisopentyl-CoA hydro-lyase | 3-Hydroxyisovaleryl-CoA <-> H+ + H2O + Dimethylacryloyl-CoA | cytosol | 4.2.1.17 | contig_1_990876_989896 and contig_1_1255121_1254363 | -
rxn07884_c0: 3-methylcrotonyl-CoA:acetyl-CoA C-acyltransferase | CoA + 5-Methyl-3-oxo-4-hexenoyl-CoA <-> H+ + Acetyl-CoA + Dimethylacryloyl-CoA | cytosol | 2.3.1.16 | contig_1_602206_603249 or contig_1_602161_602661 | -
rxn00676_c0: acetyl-CoA:propanoyl-CoA 2-C-acetyltransferase | Acetyl-CoA + Propionyl-CoA <-> CoA + 2-Methylacetoacetyl-CoA | cytosol | 2.3.1.16 | contig_1_602206_603249 or contig_1_602161_602661 | -
rxn00874_c0: butanoyl-CoA:acetyl-CoA C-butanoyltransferase | Acetyl-CoA + Butyryl-CoA <-> CoA + 3-Oxohexanoyl-CoA | cytosol | 2.3.1.16 | contig_1_602206_603249 or contig_1_602161_602661 | -
rxn03249_c0: (S)-Hydroxyhexanoyl-CoA:NAD+ oxidoreductase | NAD + (S)-Hydroxyhexanoyl-CoA <-> H+ + NADH + 3-Oxohexanoyl-CoA | cytosol | 1.1.1.35 | contig_1_990876_989896 | -
rxn02680_c0: Octanoyl-CoA:acetyl-CoA C-acyltransferase | Acetyl-CoA + Octanoyl-CoA <-> CoA + 3-Oxodecanoyl-CoA | cytosol | 2.3.1.16 | contig_1_602206_603249 or contig_1_602161_602661 | -
rxn03244_c0: (S)-Hydroxydecanoyl-CoA:NAD+ oxidoreductase | NAD + (S)-Hydroxydecanoyl-CoA <-> H+ + NADH + 3-Oxodecanoyl-CoA | cytosol | 1.1.1.35 | contig_1_990876_989896 | -
rxn02804_c0: myristoyl-CoA:acetylCoA C-myristoyltransferase | Acetyl-CoA + Myristoyl-CoA <-> CoA + 3-Oxopalmitoyl-CoA | cytosol | 2.3.1.16 | contig_1_602206_603249 or contig_1_602161_602661 | -
rxn03239_c0: (S)-3-Hydroxyhexadecanoyl-CoA:NAD+ oxidoreductase | NAD + (S)-3-Hydroxyhexadecanoyl-CoA <-> H+ + NADH + 3-Oxopalmitoyl-CoA | cytosol | 1.1.1.35 | contig_1_990876_989896 | -
rxn03243_c0: Decanoyl-CoA:acetyl-CoA C-acyltransferase | Acetyl-CoA + Decanoyl-CoA <-> CoA + 3-Oxododecanoyl-CoA | cytosol | 2.3.1.16 | contig_1_602206_603249 or contig_1_602161_602661 | -
rxn03242_c0: (S)-3-Hydroxydodecanoyl-CoA:NAD+ oxidoreductase | NAD + (S)-3-Hydroxydodecanoyl-CoA <-> H+ + NADH + 3-Oxododecanoyl-CoA | cytosol | 1.1.1.35 | contig_1_990876_989896 | -
rxn03248_c0: Hexanoyl-CoA:acetyl-CoA C-acyltransferase | Acetyl-CoA + Hexanoyl-CoA <-> CoA + 3-Oxooctanoyl-CoA | cytosol | 2.3.1.16 | contig_1_602206_603249 or contig_1_602161_602661 | -
rxn03246_c0: (S)-Hydroxyoctanoyl-CoA:NAD+ oxidoreductase | NAD + (S)-Hydroxyoctanoyl-CoA <-> H+ + NADH + 3-Oxooctanoyl-CoA | cytosol | 1.1.1.35 | contig_1_990876_989896 | -
rxn03796_c0: rxn03796 | CoA + Benzoyl acetyl-CoA <-> H+ + Acetyl-CoA + Benzoyl-CoA | cytosol | 2.3.1.16 | contig_1_602206_603249 or contig_1_602161_602661 | -
rxn05831_c0: Acyl-CoA:acetyl-CoA C-acyltransferase | Acetyl-CoA + Acyl-CoA <-> CoA + 3-Oxoacyl-CoA | cytosol | 2.3.1.16 | contig_1_602206_603249 or contig_1_602161_602661 | -
rxn06037_c0: (3S)-3-Hydroxyacyl-CoA:NAD+ oxidoreductase | NAD + (S)-3-Hydroxyacyl-CoA <-> H+ + NADH + 3-Oxoacyl-CoA | cytosol | 1.1.1.35 | contig_1_990876_989896 | -
rxn06510_c0: Lauroyl-CoA:acetyl-CoA C-acyltransferase | Acetyl-CoA + Lauroyl-CoA <-> CoA + 3-Oxotetradecanoyl-CoA | cytosol | 2.3.1.16 | contig_1_602206_603249 or contig_1_602161_602661 | -
rxn06777_c0: (S)-3-Hydroxytetradecanoyl-CoA:NAD+ oxidoreductase | H+ + NADH + 3-Oxotetradecanoyl-CoA -> NAD + (S)-3-Hydroxytetradecanoyl-CoA | cytosol | 1.1.1.35 | contig_1_990876_989896 | -
rxn03241_c0: (S)-3-Hydroxytetradecanoyl-CoA hydro-lyase | (S)-3-Hydroxytetradecanoyl-CoA <-> H2O + (2E)-Tetradecenoyl-CoA | cytosol | 4.2.1.17 | contig_1_990876_989896 and contig_1_1255121_1254363 | -
rxn07681_c0: rxn07681 | Acetyl-CoA + OPC6-CoA <-> CoA + 3-Oxo-OPC8-CoA | cytosol | 2.3.1.16 | contig_1_602206_603249 or contig_1_602161_602661 | -
rxn07680_c0: rxn07680 | NAD + 3-Hydroxy-OPC8-CoA <-> H+ + NADH + 3-Oxo-OPC8-CoA | cytosol | 1.1.1.35 | contig_1_990876_989896 | -
rxn07685_c0: rxn07685 | Acetyl-CoA + OPC4-CoA <-> CoA + 3-Oxo-OPC6-CoA | cytosol | 2.3.1.16 | contig_1_602206_603249 or contig_1_602161_602661 | -
rxn07684_c0: rxn07684 | NAD + 3-Hydroxy-OPC6-CoA <-> H+ + NADH + 3-Oxo-OPC6-CoA | cytosol | 1.1.1.35 | contig_1_990876_989896 | -
rxn07689_c0: rxn07689 | Acetyl-CoA + (+)-7-Isojasmonic acid CoA <-> CoA + 3-Oxo-OPC4-CoA | cytosol | 2.3.1.16 | contig_1_602206_603249 or contig_1_602161_602661 | -
rxn07688_c0: rxn07688 | NAD + 3-Hydroxy-OPC4-CoA <-> H+ + NADH + 3-Oxo-OPC4-CoA | cytosol | 1.1.1.35 | contig_1_990876_989896 | -
rxn07727_c0: rxn07727 | Acetyl-CoA + (4Z,7Z,10Z,13Z,16Z,19Z)-Docosahexaenoyl-CoA <-> CoA + (6Z,9Z,12Z,15Z,18Z,21Z)-3-Oxotetracosahexa-6,9,12,15,18,21-enoyl-CoA | cytosol | 2.3.1.16 | contig_1_602206_603249 or contig_1_602161_602661 | -
rxn07743_c0: rxn07743 | Acetyl-CoA + (4Z,7Z,10Z,13Z,16Z)-Docosapentaenoyl-CoA <-> CoA + (6Z,9Z,12Z,15Z,18Z)-3-Oxotetracosapenta-6,9,12,15,18-enoyl-CoA | cytosol | 2.3.1.16 | contig_1_602206_603249 or contig_1_602161_602661 | -
rxn07880_c0: 7-methyl-3-oxo-6-octenoyl-CoA:acetyl-CoA C-acyltransferase | CoA + 7-Methyl-3-oxo-6-octenoyl-CoA <-> Acetyl-CoA + 5-Methylhex-4-enoyl-CoA | cytosol | 2.3.1.16 | contig_1_602206_603249 or contig_1_602161_602661 | -
rxn02911_c0: (S)-3-Hydroxydodecanoyl-CoA hydro-lyase | (S)-3-Hydroxydodecanoyl-CoA <-> H2O + (2E)-Dodecenoyl-CoA | cytosol | 4.2.1.17 | contig_1_990876_989896 and contig_1_1255121_1254363 | -
rxn02934_c0: (2S,3S)-3-Hydroxy-2-methylbutanoyl-CoA hydro-liase | 2-methyl-3-hydroxy-butyryl-CoA <-> H2O + Tiglyl-CoA | cytosol | 4.2.1.17 | contig_1_990876_989896 and contig_1_1255121_1254363 | -
rxn13450_c0: Enoyl-CoA-hydratase-1 | H+ + H2O + Tiglyl-CoA <-> 3-Hydroxy-2-methyl-butyryl-CoA | cytosol | 4.2.1.17 | contig_1_990876_989896 and contig_1_1255121_1254363 | -
rxn02949_c0: (S)-3-Hydroxyisobutyryl-CoA hydro-lyase | H2O + Methacrylyl-CoA <-> (S)-3-Hydroxyisobutyryl-CoA | cytosol | 4.2.1.17 | contig_1_990876_989896 and contig_1_1255121_1254363 | -
rxn03240_c0: (S)-3-Hydroxyhexadecanoyl-CoA hydro-lyase | (S)-3-Hydroxyhexadecanoyl-CoA <-> H2O + (2E)-Hexadecenoyl-CoA | cytosol | 4.2.1.17 | contig_1_990876_989896 and contig_1_1255121_1254363 | -
rxn03245_c0: (S)-Hydroxydecanoyl-CoA hydro-lyase | (S)-Hydroxydecanoyl-CoA <-> H2O + (2E)-Decenoyl-CoA | cytosol | 4.2.1.17 | contig_1_990876_989896 and contig_1_1255121_1254363 | -
rxn03247_c0: (S)-Hydroxyoctanoyl-CoA hydro-lyase | (S)-Hydroxyoctanoyl-CoA <-> H2O + (2E)-Octenoyl-CoA | cytosol | 4.2.1.17 | contig_1_990876_989896 and contig_1_1255121_1254363 | -
rxn03250_c0: (S)-Hydroxyhexanoyl-CoA hydro-lyase | (S)-Hydroxyhexanoyl-CoA <-> H2O + (2E)-Hexenoyl-CoA | cytosol | 4.2.1.17 | contig_1_990876_989896 and contig_1_1255121_1254363 | -
rxn03287_c0: 3alpha,7alpha,24-trihydroxy-5beta-cholestanoyl-CoA:NAD+ oxidoreductase | NAD + 3alpha,7alpha,24-Trihydroxy-5beta-cholestanoyl-CoA <-> H+ + NADH + 3alpha,7alpha-Dihydroxy-5beta-24-oxocholestanoyl-CoA | cytosol | 1.1.1.35 | contig_1_990876_989896 | -
rxn03288_c0: acetyl-CoA C-acyltransferase, putative / 3-ketoacyl-CoA thiolase, putative | CoA + 3alpha,7alpha-Dihydroxy-5beta-24-oxocholestanoyl-CoA -> Propionyl-CoA + Chenodeoxyglycocholoyl-CoA | cytosol | 2.3.1.16 | contig_1_602206_603249 or contig_1_602161_602661 | -
rxn03289_c0: 3alpha,7alpha,12alpha,24-tetrahydroxy-5beta-cholestanoyl-CoA:NAD+ oxidoreductase | NAD + 3alpha,7alpha,12alpha,24-Tetrahydroxy-5beta-cholestanoyl-CoA <-> H+ + NADH + 3alpha,7alpha,12alpha-Trihydroxy-5beta-24-oxocholestanoyl-CoA | cytosol | 1.1.1.35 | contig_1_990876_989896 | -
rxn15495_c0: 3alpha,7alpha,12alpha,24-tetrahydroxy-5beta-cholestanoyl-CoA:NAD+ oxidoreductase | NAD + (24R,25R)-3alpha,7alpha,12alpha,24-Tetrahydroxy-5beta-cholestan-26- oyl-CoA <-> H+ + NADH + 3alpha,7alpha,12alpha-Trihydroxy-5beta-24-oxocholestanoyl-CoA | cytosol | 1.1.1.35 | contig_1_990876_989896 | -
rxn03860_c0: (3S)-3-Hydroxyacyl-CoA:NAD+ oxidoreductase | NAD + (Hydroxymethylphenyl)succinyl-CoA <-> H+ + NADH + Benzoylsuccinyl-CoA | cytosol | 1.1.1.35 | contig_1_990876_989896 | -
rxn04274_c0: cis-2-Methyl-5-isopropylhexa-2,5-dienoyl-CoA hydro-lyase | H2O + cis-2-Methyl-5-isopropylhexa-2,5-dienoyl-CoA <-> 3-Hydroxy-2,6-dimethyl-5-methylene-heptanoyl-CoA | cytosol | 4.2.1.17 | contig_1_990876_989896 and contig_1_1255121_1254363 | -
rxn04275_c0: trans-2-Methyl-5-isopropylhexa-2,5-dienoyl-CoA hydro-lyase | H2O + trans-2-Methyl-5-isopropylhexa-2,5-dienoyl-CoA <-> 3-Hydroxy-2,6-dimethyl-5-methylene-heptanoyl-CoA | cytosol | 4.2.1.17 | contig_1_990876_989896 and contig_1_1255121_1254363 | -
rxn04750_c0: (S)-3-hydroxyacyl-CoA:NAD+ oxidoreductase | H+ + NADH + 3-Oxoadipyl-CoA -> NAD + (3S)-3-Hydroxyadipyl-CoA | cytosol | 1.1.1.35 | contig_1_990876_989896 | -
rxn04751_c0: (3S)-3-hydroxyacyl-CoA hydro-lyase | H2O + 5-Carboxy-2-pentenoyl-CoA <-> H+ + (3S)-3-Hydroxyadipyl-CoA | cytosol | 4.2.1.17 | contig_1_990876_989896 and contig_1_1255121_1254363 | -
rxn06216_c0: (3S)-3-Hydroxyacyl-CoA hydro-lyase | (S)-3-Hydroxyacyl-CoA <-> H2O + trans-2-Enoyl-CoA | cytosol | 4.2.1.17 | contig_1_990876_989896 and contig_1_1255121_1254363 | -
rxn06347_c0: (3R)-3-Hydroxyacyl-CoA hydro-lyase | (R)-3-Hydroxyacyl-CoA <-> H2O + cis-2,3-Dehydroacyl-CoA | cytosol | 4.2.1.17 | contig_1_990876_989896 and contig_1_1255121_1254363 | -
rxn07679_c0: rxn07679 | 3-Hydroxy-OPC8-CoA <-> H2O + trans-2-Enoyl-OPC8-CoA | cytosol | 4.2.1.17 | contig_1_990876_989896 and contig_1_1255121_1254363 | -
rxn07683_c0: rxn07683 | 3-Hydroxy-OPC6-CoA <-> H2O + trans-2-Enoyl-OPC6-CoA | cytosol | 4.2.1.17 | contig_1_990876_989896 and contig_1_1255121_1254363 | -
rxn07687_c0: rxn07687 | 3-Hydroxy-OPC4-CoA <-> H2O + trans-2-Enoyl-OPC4-CoA | cytosol | 4.2.1.17 | contig_1_990876_989896 and contig_1_1255121_1254363 | -
rxn07882_c0: 3-hydroxy-5-methylhex-4-enoyl-CoA hydro-lyase | H2O + (2E)-5-Methylhexa-2,4-dienoyl-CoA <-> 3-Hydroxy-5-methylhex-4-enoyl-CoA | cytosol | 4.2.1.17 | contig_1_990876_989896 and contig_1_1255121_1254363 | -
rxn07883_c0: 3-hydroxy-5-methylhex-4-enoyl-CoA:NAD+ oxidoreductase | NAD + 3-Hydroxy-5-methylhex-4-enoyl-CoA <-> H+ + NADH + 5-Methyl-3-oxo-4-hexenoyl-CoA | cytosol | 1.1.1.35 | contig_1_990876_989896 | -
rxn08413_c0: 3-hydroxyacyl-CoA dehydratase (3-hydroxyoctadecanoyl-CoA) | (S)-3-Hydroxyoctadecanoyl-CoA <-> H2O + (2E)-Octadecenoyl-CoA | cytosol | 4.2.1.17 | contig_1_990876_989896 and contig_1_1255121_1254363 | -
rxn08700_c0: 3-hydroxyacyl-CoA dehydrogenase (3-oxooctadecanoyl-CoA) | NAD + (S)-3-Hydroxyoctadecanoyl-CoA -> H+ + NADH + 3-Oxostearoyl-CoA | cytosol | 1.1.1.35 | contig_1_990876_989896 | -
rxn08767_c0: 3-ketoacyl-CoA thiolase | CoA + 3-Oxostearoyl-CoA -> H+ + Acetyl-CoA + Palmitoyl-CoA | cytosol | 2.3.1.16 | contig_1_602206_603249 or contig_1_602161_602661 | -
rxn11152_c0: Enoyl-CoA hydratase | H+ + H2O + Methacrylyl-CoA <-> 3-Hydroxyisobutyryl-CoA | cytosol | 4.2.1.17 | contig_1_990876_989896 and contig_1_1255121_1254363 | -
rxn15510_c0: 3-Hydroxy-2-methylpropanoate:NAD+ oxidoreductase | NAD + (2R)-3-hydroxy-2-methylpropanoate <-> H+ + NADH + (2S)-2-methyl-3-oxopropanoate | cytosol | 1.1.1.35 | contig_1_990876_989896 or contig_1_943239_942952 | -

Genes: contig_1_602206_603249, contig_1_602161_602661, contig_1_990876_989896, contig_1_1255121_1254363, contig_1_943239_942952